A KEGG organism pathway
Organism: Cupriavidus sp. USMAA2-4 (Prokaryotes > Bacteria > Betaproteobacteria > Cupriavidus) (part 3 of 3)
Projected from a reference pathway through KEGG orthologs, so not all of it need apply to this organism.

## Further reactions
L-Homoserine <=> L-Aspartate 4-semialdehyde. L-Homoserine + NADP+ <=> L-Aspartate 4-semialdehyde + NADPH + H+ (R01775, EC 1.1.1.3). Catalysed by homoserine dehydrogenase: BKK79_18705.
L-Homoserine <=> O-Succinyl-L-homoserine. Succinyl-CoA + L-Homoserine <=> CoA + O-Succinyl-L-homoserine (R01777, EC 2.3.1.46). Catalysed by homoserine O-acetyltransferase/O-succinyltransferase: BKK79_09495.
Androsta-1,4-diene-3,17-dione <=> 9alpha-Hydroxyandrosta-1,4-diene-3,17-dione. Androsta-1,4-diene-3,17-dione + 2 Reduced ferredoxin + 2 H+ + Oxygen <=> 9alpha-Hydroxyandrosta-1,4-diene-3,17-dione + 2 Oxidized ferredoxin + H2O (R09860, EC 1.14.15.30). Catalysed by 3-ketosteroid 9alpha-monooxygenase subunit B: BKK79_28795.
2-Dehydro-3-deoxy-L-rhamnonate <=> 2,4-Diketo-3-deoxy-L-fuconate. 2-Dehydro-3-deoxy-L-rhamnonate + NAD+ <=> 2,4-Diketo-3-deoxy-L-fuconate + NADH + H+ (R11339, EC 1.1.1.401). Catalysed by 2-dehydro-3-deoxy-L-rhamnonate dehydrogenase (NAD+): BKK79_27725.
2,4-Diketo-3-deoxy-L-fuconate <=> (S)-Lactate. 2,4-Diketo-3-deoxy-L-fuconate + H2O <=> (S)-Lactate + Pyruvate (R10691, EC 3.7.1.26). Catalysed by 2,4-didehydro-3-deoxy-L-rhamnonate hydrolase: BKK79_10155, BKK79_26865.
epsilon-Caprolactone <=> 6-Hydroxyhexanoic acid. epsilon-Caprolactone + H2O <=> 6-Hydroxyhexanoic acid (R03751, EC 3.1.1.17). Catalysed by gluconolactonase: BKK79_22355.
N-Succinyl-LL-2,6-diaminoheptanedioate <=> LL-2,6-Diaminoheptanedioate. N-Succinyl-LL-2,6-diaminoheptanedioate + H2O <=> Succinate + LL-2,6-Diaminoheptanedioate (R02734, EC 3.5.1.18). Catalysed by succinyl-diaminopimelate desuccinylase: BKK79_03225.
LL-2,6-Diaminoheptanedioate <=> meso-2,6-Diaminoheptanedioate (R02735, EC 5.1.1.7). Catalysed by diaminopimelate epimerase: BKK79_09430.
meso-2,6-Diaminoheptanedioate <=> L-Lysine. meso-2,6-Diaminoheptanedioate <=> L-Lysine + CO2 (R00451, EC 4.1.1.20). Catalysed by diaminopimelate decarboxylase: BKK79_12550.
Vanillate <=> 3,4-Dihydroxybenzoate. Vanillate + Oxygen + NADH + H+ <=> 3,4-Dihydroxybenzoate + NAD+ + H2O + Formaldehyde (R05274, EC 1.14.13.82). Catalysed by vanillate monooxygenase: BKK79_26810; vanillate monooxygenase ferredoxin subunit: BKK79_26815.
L-Fuculose 1-phosphate <=> (S)-Lactaldehyde + Glycerone phosphate. L-Fuculose 1-phosphate <=> Glycerone phosphate + (S)-Lactaldehyde (R02262, EC 4.1.2.17). Catalysed by L-fuculose-phosphate aldolase: BKK79_33745.
2-Carboxy-2,5-dihydro-5-oxofuran-2-acetate <=> 3-Carboxy-cis,cis-muconate (R03307, EC 5.5.1.2). Catalysed by 3-carboxy-cis,cis-muconate cycloisomerase: BKK79_29110, BKK79_33880.
2-Carboxy-2,5-dihydro-5-oxofuran-2-acetate <=> 2-Oxo-2,3-dihydrofuran-5-acetate. 2-Carboxy-2,5-dihydro-5-oxofuran-2-acetate <=> 2-Oxo-2,3-dihydrofuran-5-acetate + CO2 (R03470, EC 4.1.1.44). Catalysed by 4-carboxymuconolactone decarboxylase: BKK79_07880, BKK79_27485; 3-oxoadipate enol-lactonase / 4-carboxymuconolactone decarboxylase: BKK79_33875.
Geranoyl-CoA <=> 3-(4-Methylpent-3-en-1-yl)pent-2-enedioyl-CoA. ATP + Geranoyl-CoA + HCO3- <=> ADP + Orthophosphate + 3-(4-Methylpent-3-en-1-yl)pent-2-enedioyl-CoA (R03494, EC 6.4.1.5). Catalysed by geranyl-CoA carboxylase alpha subunit: BKK79_04520, BKK79_35260; geranyl-CoA carboxylase beta subunit: BKK79_04530, BKK79_35275.
3-(4-Methylpent-3-en-1-yl)pent-2-enedioyl-CoA <=> 3-Hydroxy-3-(4-methylpent-3-en-1-yl)glutaryl-CoA. 3-Hydroxy-3-(4-methylpent-3-en-1-yl)glutaryl-CoA <=> 3-(4-Methylpent-3-en-1-yl)pent-2-enedioyl-CoA + H2O (R03493, EC 4.2.1.57). Catalysed by isohexenylglutaconyl-CoA hydratase: BKK79_35265.
3-Hydroxy-3-(4-methylpent-3-en-1-yl)glutaryl-CoA <=> 7-Methyl-3-oxo-6-octenoyl-CoA. 3-Hydroxy-3-(4-methylpent-3-en-1-yl)glutaryl-CoA <=> 7-Methyl-3-oxo-6-octenoyl-CoA + Acetate (R08090, EC 4.1.3.4). Catalysed by hydroxymethylglutaryl-CoA lyase: BKK79_09635, BKK79_18115, BKK79_26625.
7-Methyl-3-oxo-6-octenoyl-CoA <=> 5-Methylhex-4-enoyl-CoA + Acetyl-CoA. 7-Methyl-3-oxo-6-octenoyl-CoA + CoA <=> 5-Methylhex-4-enoyl-CoA + Acetyl-CoA (R08091, EC 2.3.1.16). Catalysed by acetyl-CoA acyltransferase: BKK79_01360, BKK79_20850, BKK79_28715, BKK79_31400, BKK79_04815, BKK79_06265, BKK79_08245, BKK79_14490.
(2E)-5-Methylhexa-2,4-dienoyl-CoA <=> 3-Hydroxy-5-methylhex-4-enoyl-CoA. (2E)-5-Methylhexa-2,4-dienoyl-CoA + H2O <=> 3-Hydroxy-5-methylhex-4-enoyl-CoA (R08093, EC 4.2.1.17). Catalysed by enoyl-CoA hydratase: BKK79_13290.
5-Methyl-3-oxo-4-hexenoyl-CoA <=> 3-Methylcrotonyl-CoA. 5-Methyl-3-oxo-4-hexenoyl-CoA + CoA <=> 3-Methylcrotonyl-CoA + Acetyl-CoA (R08095, EC 2.3.1.16). Catalysed by acetyl-CoA acyltransferase: BKK79_01360, BKK79_20850, BKK79_28715, BKK79_31400, BKK79_04815, BKK79_06265, BKK79_08245, BKK79_14490.
4-Hydroxyphenylglyoxylate <=> 4-Hydroxybenzaldehyde. 4-Hydroxyphenylglyoxylate <=> 4-Hydroxybenzaldehyde + CO2 (R02672, EC 4.1.1.7). Catalysed by benzoylformate decarboxylase: BKK79_00460.
Chloranil <=> Tetrachlorohydroquinone. Tetrachlorohydroquinone + NAD+ <=> Chloranil + NADH + H+ (R11585, EC 1.1.1.404). Catalysed by tetrachlorobenzoquinone reductase: BKK79_26500, BKK79_32410.
2-Chloromaleylacetate <=> 2-Maleylacetate. 2-Chloromaleylacetate + NADH <=> 2-Maleylacetate + NAD+ + Cl- (R05355, EC 1.3.1.32). Catalysed by maleylacetate reductase: BKK79_34745.
O-Phospho-L-serine <=> 3-Phosphonooxypyruvate. O-Phospho-L-serine + 2-Oxoglutarate <=> 3-Phosphonooxypyruvate + L-Glutamate (R04173, EC 2.6.1.52). Catalysed by phosphoserine aminotransferase: BKK79_05810, BKK79_22680.
2,3,4,5-Tetrahydrodipicolinate <=> (2S,4S)-4-Hydroxy-2,3,4,5-tetrahydrodipicolinate. 2,3,4,5-Tetrahydrodipicolinate + NAD+ + H2O <=> (2S,4S)-4-Hydroxy-2,3,4,5-tetrahydrodipicolinate + NADH + H+ (R04198, EC 1.17.1.8). Catalysed by 4-hydroxy-tetrahydrodipicolinate reductase: BKK79_12935, BKK79_13955, BKK79_26695.
2,3,4,5-Tetrahydrodipicolinate <=> (2S,4S)-4-Hydroxy-2,3,4,5-tetrahydrodipicolinate. 2,3,4,5-Tetrahydrodipicolinate + NADP+ + H2O <=> (2S,4S)-4-Hydroxy-2,3,4,5-tetrahydrodipicolinate + NADPH + H+ (R04199, EC 1.17.1.8). Catalysed by 4-hydroxy-tetrahydrodipicolinate reductase: BKK79_12935, BKK79_13955, BKK79_26695.
3-Chloro-cis,cis-muconate <=> Protoanemonin. 3-Chloro-cis,cis-muconate <=> Protoanemonin + Hydrochloric acid + CO2 (R05390, EC 5.5.1.1). Catalysed by muconate cycloisomerase: BKK79_23980, BKK79_33325.
Protoanemonin <=> cis-Acetylacrylate. Protoanemonin + H2O <=> cis-Acetylacrylate (R05510, EC 3.1.1.45). Catalysed by carboxymethylenebutenolidase: BKK79_16625.
2-Bromomaleylacetate <=> 2-Maleylacetate. 2-Bromomaleylacetate + NADH + H+ <=> 2-Maleylacetate + NAD+ + Bromide (R07781, EC 1.3.1.32). Catalysed by maleylacetate reductase: BKK79_34745.
2,3,4,5-Tetrahydrodipicolinate <=> N-Succinyl-2-L-amino-6-oxoheptanedioate. Succinyl-CoA + 2,3,4,5-Tetrahydrodipicolinate + H2O <=> CoA + N-Succinyl-2-L-amino-6-oxoheptanedioate (R04365, EC 2.3.1.117). Catalysed by 2,3,4,5-tetrahydropyridine-2,6-dicarboxylate N-succinyltransferase: BKK79_03210.
N-Succinyl-LL-2,6-diaminoheptanedioate <=> N-Succinyl-2-L-amino-6-oxoheptanedioate. N-Succinyl-LL-2,6-diaminoheptanedioate + 2-Oxoglutarate <=> N-Succinyl-2-L-amino-6-oxoheptanedioate + L-Glutamate (R04475, EC 2.6.1.17). Catalysed by acetylornithine/N-succinyldiaminopimelate aminotransferase: BKK79_14810; N-succinyldiaminopimelate aminotransferase: BKK79_03205.
4-Carboxy-4-hydroxy-2-oxoadipate <=> (1E,3E)-4-Hydroxybuta-1,3-diene-1,2,4-tricarboxylate. 4-Carboxy-4-hydroxy-2-oxoadipate <=> (1E)-4-Oxobut-1-ene-1,2,4-tricarboxylate + H2O (R04478, EC 4.2.1.83). Catalysed by 4-oxalmesaconate hydratase: BKK79_32430.
cis-4-Carboxymethylenebut-2-en-4-olide <=> 2-Maleylacetate. cis-4-Carboxymethylenebut-2-en-4-olide + H2O <=> 2-Maleylacetate (R03893, EC 3.1.1.45). Catalysed by carboxymethylenebutenolidase: BKK79_16625.
4-Methylmuconolactone <=> 3-Methylmuconolactone (R04510, EC 5.4.99.14). Catalysed by 4-carboxymethyl-4-methylbutenolide mutase: BKK79_10650.
3-Sulfocatechol <=> 2-Hydroxymuconate. 3-Sulfocatechol + Oxygen + H2O <=> 2-Hydroxymuconate + Sulfite (R07795, EC 1.13.11.2). Catalysed by catechol 2,3-dioxygenase: BKK79_35190.
Parathion <=> Paraoxon. Parathion + [Reduced NADPH---hemoprotein reductase] + Oxygen <=> Paraoxon + [Oxidized NADPH---hemoprotein reductase] + Sulfur + H2O (R05259, EC 1.14.14.1). Catalysed by cytochrome P450 / NADPH-cytochrome P450 reductase: BKK79_11700.
1,2-Dichloroethane <=> 2-Chloroethanol. 1,2-Dichloroethane + H2O <=> 2-Chloroethanol + Hydrochloric acid (R05284, EC 3.8.1.5). Catalysed by haloalkane dehalogenase: BKK79_05140.
Chloroacetaldehyde <=> Chloroacetic acid. Chloroacetaldehyde + NAD+ + H2O <=> Chloroacetic acid + NADH + H+ (R05286, EC 1.2.1.3). Catalysed by aldehyde dehydrogenase (NAD+): BKK79_02600, BKK79_05990.
Chloroacetic acid <=> Glycolate. Chloroacetic acid + H2O <=> Glycolate + Hydrochloric acid (R05287, EC 3.8.1.2, 3.8.1.3). Catalysed by 2-haloacid dehalogenase: BKK79_18910, BKK79_30455; haloacetate dehalogenase: BKK79_09120, BKK79_09580.
4-Methylmuconolactone <=> 3-Methyl-cis,cis-hexadienedioate (R05300, EC 5.5.1.1). Catalysed by muconate cycloisomerase: BKK79_23980, BKK79_33325.
trans-1,3-Dichloropropene <=> trans-3-Chloro-2-propene-1-ol. trans-1,3-Dichloropropene + H2O <=> trans-3-Chloro-2-propene-1-ol + Hydrochloric acid (R05367, EC 3.8.1.5). Catalysed by haloalkane dehalogenase: BKK79_05140.
trans-3-Chloro-2-propene-1-ol <=> trans-3-Chloroallyl aldehyde. trans-3-Chloro-2-propene-1-ol + NAD+ <=> trans-3-Chloroallyl aldehyde + NADH + H+ (R05233, EC 1.1.1.1). Catalysed by S-(hydroxymethyl)glutathione dehydrogenase / alcohol dehydrogenase: BKK79_15640, BKK79_23760, BKK79_28790, BKK79_31170; alcohol dehydrogenase, propanol-preferring: BKK79_17655, BKK79_21280, BKK79_22090.
trans-3-Chloroallyl aldehyde <=> trans-3-Chloroacrylic acid. trans-3-Chloroallyl aldehyde + H2O <=> trans-3-Chloroacrylic acid + 2 H+ (R05237, EC 1.2.1.3). Catalysed by aldehyde dehydrogenase (NAD+): BKK79_02600, BKK79_05990.
cis-1,3-Dichloropropene <=> cis-3-Chloro-2-propene-1-ol. cis-1,3-Dichloropropene + H2O <=> cis-3-Chloro-2-propene-1-ol + Hydrochloric acid (R05368, EC 3.8.1.5). Catalysed by haloalkane dehalogenase: BKK79_05140.
cis-3-Chloro-2-propene-1-ol <=> cis-3-Chloroallyl aldehyde. cis-3-Chloro-2-propene-1-ol + NAD+ <=> cis-3-Chloroallyl aldehyde + NADH + H+ (R05234, EC 1.1.1.1). Catalysed by S-(hydroxymethyl)glutathione dehydrogenase / alcohol dehydrogenase: BKK79_15640, BKK79_23760, BKK79_28790, BKK79_31170; alcohol dehydrogenase, propanol-preferring: BKK79_17655, BKK79_21280, BKK79_22090.
cis-3-Chloroallyl aldehyde <=> cis-3-Chloroacrylic acid. cis-3-Chloroallyl aldehyde + H2O <=> cis-3-Chloroacrylic acid + 2 H+ (R05238, EC 1.2.1.3). Catalysed by aldehyde dehydrogenase (NAD+): BKK79_02600, BKK79_05990.
4-Hydroxyphthalate <=> 3-Hydroxybenzoate. 4-Hydroxyphthalate <=> 3-Hydroxybenzoate + CO2 (R05375, EC 4.1.1.55). Catalysed by 4,5-dihydroxyphthalate decarboxylase: BKK79_26900.
1,3,4,6-Tetrachloro-1,4-cyclohexadiene <=> 2,4,5-Trichloro-2,5-cyclohexadiene-1-ol. 1,3,4,6-Tetrachloro-1,4-cyclohexadiene + H2O <=> 2,4,5-Trichloro-2,5-cyclohexadiene-1-ol + Hydrochloric acid (R05369, EC 3.8.1.5). Catalysed by haloalkane dehalogenase: BKK79_05140.
2,4,5-Trichloro-2,5-cyclohexadiene-1-ol <=> 2,5-Dichloro-2,5-cyclohexadiene-1,4-diol. 2,4,5-Trichloro-2,5-cyclohexadiene-1-ol + H2O <=> 2,5-Dichloro-2,5-cyclohexadiene-1,4-diol + Hydrochloric acid (R05370, EC 3.8.1.5). Catalysed by haloalkane dehalogenase: BKK79_05140.
Fluorene <=> Fluoren-9-ol. Fluorene + Oxygen + NADH + H+ <=> Fluoren-9-ol + NAD+ + H2O (R05422, EC 1.14.12.12, 1.14.12.-). Catalysed by naphthalene 1,2-dioxygenase ferredoxin component: BKK79_30855; naphthalene 1,2-dioxygenase ferredoxin reductase component: BKK79_30870.
Fluorene <=> (+)-(3S,4R)-cis-3,4-Dihydroxy-3,4-dihydrofluorene. Fluorene + Oxygen + NADH + H+ <=> (+)-(3S,4R)-cis-3,4-Dihydroxy-3,4-dihydrofluorene + NAD+ (R05423, EC 1.14.12.12). Catalysed by naphthalene 1,2-dioxygenase ferredoxin component: BKK79_30855; naphthalene 1,2-dioxygenase ferredoxin reductase component: BKK79_30870.
Ethylbenzene <=> Styrene. Ethylbenzene <=> Styrene + 2 H+ (R05424, EC 1.14.12.12). Catalysed by naphthalene 1,2-dioxygenase ferredoxin component: BKK79_30855; naphthalene 1,2-dioxygenase ferredoxin reductase component: BKK79_30870.
3-Vinylcatechol <=> 2-Hydroxy-6-oxoocta-2,4,7-trienoate. 3-Vinylcatechol + Oxygen <=> 2-Hydroxy-6-oxoocta-2,4,7-trienoate (R05404, EC 1.13.11.2). Catalysed by catechol 2,3-dioxygenase: BKK79_35190.
Phenylacetaldehyde <=> Phenylacetic acid. Phenylacetaldehyde + NAD+ + H2O <=> Phenylacetic acid + NADH + H+ (R02536, EC 1.2.1.39). Catalysed by phenylacetaldehyde dehydrogenase: BKK79_28245.
Ethylbenzene <=> (S)-1-Phenylethanol. Ethylbenzene + Oxygen + NADH + H+ <=> (S)-1-Phenylethanol + NAD+ + H2O (R05425, EC 1.14.12.12). Catalysed by naphthalene 1,2-dioxygenase ferredoxin component: BKK79_30855; naphthalene 1,2-dioxygenase ferredoxin reductase component: BKK79_30870.
Acetophenone <=> 2-Hydroxyacetophenone. 2 Acetophenone + Oxygen <=> 2 2-Hydroxyacetophenone (R05427, EC 1.14.12.12). Catalysed by naphthalene 1,2-dioxygenase ferredoxin component: BKK79_30855; naphthalene 1,2-dioxygenase ferredoxin reductase component: BKK79_30870.
Benzoylacetyl-CoA <=> Benzoyl-CoA. Benzoylacetyl-CoA + CoA <=> Benzoyl-CoA + Acetyl-CoA (R05506, EC 2.3.1.16). Catalysed by acetyl-CoA acyltransferase: BKK79_01360, BKK79_20850, BKK79_28715, BKK79_31400, BKK79_04815, BKK79_06265, BKK79_08245, BKK79_14490.
(S)-1-Phenylethanol <=> Acetophenone. (S)-1-Phenylethanol + Oxygen + NADH + H+ <=> Acetophenone + NAD+ + 2 H2O (R05426, EC 1.14.12.12). Catalysed by naphthalene 1,2-dioxygenase ferredoxin component: BKK79_30855; naphthalene 1,2-dioxygenase ferredoxin reductase component: BKK79_30870.
3-(2,3-Dihydroxyphenyl)propanoate <=> 2-Hydroxy-6-oxonona-2,4-diene-1,9-dioate. 3-(2,3-Dihydroxyphenyl)propanoate + Oxygen <=> 2-Hydroxy-6-oxonona-2,4-diene-1,9-dioate (R04376, EC 1.13.11.16). Catalysed by 2,3-dihydroxyphenylpropionate 1,2-dioxygenase: mhpB.
3-(3-Hydroxyphenyl)propanoic acid <=> 3-(2,3-Dihydroxyphenyl)propanoate. 3-(3-Hydroxyphenyl)propanoic acid + Oxygen + NADH + H+ <=> 3-(2,3-Dihydroxyphenyl)propanoate + H2O + NAD+ (R06786, EC 1.14.13.127). Catalysed by 3-(3-hydroxy-phenyl)propionate hydroxylase: BKK79_23375, BKK79_25180, BKK79_28495.
Ethylbenzene <=> cis-1,2-Dihydro-3-ethylcatechol. Ethylbenzene + Oxygen + NADH + H+ <=> cis-1,2-Dihydro-3-ethylcatechol + NAD+ (R05440, EC 1.14.12.-). Catalysed by ethylbenzene dioxygenase subunit alpha: BKK79_23530; ethylbenzene dioxygenase subunit beta: BKK79_23525.
4-Chlorocatechol <=> 3-Chloro-cis,cis-muconate. 4-Chlorocatechol + Oxygen <=> 3-Chloro-cis,cis-muconate (R04258, EC 1.13.11.1). Catalysed by catechol 1,2-dioxygenase: BKK79_10760, BKK79_23975.
4-Chlorocatechol <=> 5-Chloro-2-hydroxymuconic semialdehyde. 4-Chlorocatechol + Oxygen <=> 5-Chloro-2-hydroxymuconic semialdehyde (R05406, EC 1.13.11.2). Catalysed by catechol 2,3-dioxygenase: BKK79_35190.
Lactoyl-CoA <=> (S)-Lactate. Lactoyl-CoA + Acetate <=> (S)-Lactate + Acetyl-CoA (R05508, EC 2.8.3.1). Catalysed by propionate CoA-transferase: BKK79_16710, BKK79_21765.
cis-2-Chloro-4-carboxymethylenebut-2-en-1,4-olide <=> 2-Chloromaleylacetate. cis-2-Chloro-4-carboxymethylenebut-2-en-1,4-olide + H2O <=> 2-Chloromaleylacetate (R05511, EC 3.1.1.45). Catalysed by carboxymethylenebutenolidase: BKK79_16625.
trans-4-Carboxymethylenebut-2-en-4-olide <=> 2-Maleylacetate. trans-4-Carboxymethylenebut-2-en-4-olide + H2O <=> 2-Maleylacetate (R06838, EC 3.1.1.45). Catalysed by carboxymethylenebutenolidase: BKK79_16625.
Ferulate <=> Feruloyl-CoA. Ferulate + CoA + ATP <=> Feruloyl-CoA + Products of ATP breakdown (R05744, EC 6.2.1.34). Catalysed by trans-feruloyl-CoA synthase: BKK79_18770, BKK79_23500, BKK79_35000.
N-Cyclohexylformamide <=> Cyclohexyl isocyanide. N-Cyclohexylformamide <=> Cyclohexyl isocyanide + H2O (R05771, EC 4.2.1.103). Catalysed by cyclohexyl-isocyanide hydratase: BKK79_22285.
2,5-Dichloro-carboxymethylenebut-2-en-4-olide <=> 2,5-Dichloro-4-oxohex-2-enedioate. 2,5-Dichloro-carboxymethylenebut-2-en-4-olide + H2O <=> 2,5-Dichloro-4-oxohex-2-enedioate (R06835, EC 3.1.1.45). Catalysed by carboxymethylenebutenolidase: BKK79_16625.
2,5-Dichloro-4-oxohex-2-enedioate <=> 2-Chloro-3-oxoadipate. 2,5-Dichloro-4-oxohex-2-enedioate + 2 NADH + 2 H+ <=> 2-Chloro-3-oxoadipate + Hydrochloric acid + 2 NAD+ (R06848, EC 1.3.1.32). Catalysed by maleylacetate reductase: BKK79_34745.
4-Hydroxyphenacyl alcohol <=> 4-Hydroxybenzoate. 4-Hydroxyphenacyl alcohol + Oxygen <=> 4-Hydroxybenzoate + Formate (R01305, EC 1.13.11.41). Catalysed by 2,4'-dihydroxyacetophenone dioxygenase: BKK79_26920, BKK79_26930.
1-Methylnaphthalene <=> cis-1,2-Dihydroxy-1,2-dihydro-8-methylnaphthalene. 1-Methylnaphthalene + Oxygen + NADH + H+ <=> cis-1,2-Dihydroxy-1,2-dihydro-8-methylnaphthalene + NAD+ (R06909, EC 1.14.12.12). Catalysed by naphthalene 1,2-dioxygenase ferredoxin component: BKK79_30855; naphthalene 1,2-dioxygenase ferredoxin reductase component: BKK79_30870.
1-Hydroxymethylnaphthalene <=> 1-Naphthaldehyde. 1-Hydroxymethylnaphthalene + NAD+ <=> 1-Naphthaldehyde + NADH + H+ (R06917, EC 1.1.1.1). Catalysed by S-(hydroxymethyl)glutathione dehydrogenase / alcohol dehydrogenase: BKK79_15640, BKK79_23760, BKK79_28790, BKK79_31170; alcohol dehydrogenase, propanol-preferring: BKK79_17655, BKK79_21280, BKK79_22090.
(2-Naphthyl)methanol <=> 2-Naphthaldehyde. (2-Naphthyl)methanol + NAD+ <=> 2-Naphthaldehyde + NADH + H+ (R06927, EC 1.1.1.1). Catalysed by S-(hydroxymethyl)glutathione dehydrogenase / alcohol dehydrogenase: BKK79_15640, BKK79_23760, BKK79_28790, BKK79_31170; alcohol dehydrogenase, propanol-preferring: BKK79_17655, BKK79_21280, BKK79_22090.
(2-Naphthyl)methanol <=> cis-1,2-Dihydroxy-1,2-dihydro-7-hydroxymethylnaphthalene. (2-Naphthyl)methanol + Oxygen + NADH + H+ <=> cis-1,2-Dihydroxy-1,2-dihydro-7-hydroxymethylnaphthalene + NAD+ (R06930, EC 1.14.12.12). Catalysed by naphthalene 1,2-dioxygenase ferredoxin component: BKK79_30855; naphthalene 1,2-dioxygenase ferredoxin reductase component: BKK79_30870.
2-Methylnaphthalene <=> cis-1,2-Dihydroxy-1,2-dihydro-7-methylnaphthalene. 2-Methylnaphthalene + Oxygen + NADH + H+ <=> cis-1,2-Dihydroxy-1,2-dihydro-7-methylnaphthalene + NAD+ (R06937, EC 1.14.12.12). Catalysed by naphthalene 1,2-dioxygenase ferredoxin component: BKK79_30855; naphthalene 1,2-dioxygenase ferredoxin reductase component: BKK79_30870.
Phenylacetonitrile <=> 2-Phenylacetamide. Phenylacetonitrile + H2O <=> 2-Phenylacetamide (R07854, EC 4.2.1.84). Catalysed by nitrile hydratase subunit alpha: BKK79_28280; nitrile hydratase subunit beta: BKK79_28275.
2-Phenylacetamide <=> Phenylacetic acid. 2-Phenylacetamide + H2O <=> Phenylacetic acid + Ammonia (R02540, EC 3.5.1.4). Catalysed by amidase: BKK79_00675, BKK79_02590, BKK79_08420, BKK79_12820, BKK79_24195, BKK79_24380, BKK79_28165, amiE, BKK79_28855, BKK79_30415, BKK79_32775, BKK79_34125.
Phenylacetonitrile <=> Phenylacetic acid. Phenylacetonitrile + 2 H2O <=> Phenylacetic acid + Ammonia (R07855, EC 3.5.5.1). Catalysed by nitrilase: BKK79_21460.
alpha-Oxo-benzeneacetic acid <=> Benzaldehyde. alpha-Oxo-benzeneacetic acid <=> Benzaldehyde + CO2 (R01764, EC 4.1.1.7). Catalysed by benzoylformate decarboxylase: BKK79_00460.
beta-1,2,3,4,5,6-Hexachlorocyclohexane <=> beta-2,3,4,5,6-Pentachlorocyclohexanol. beta-1,2,3,4,5,6-Hexachlorocyclohexane + H2O <=> beta-2,3,4,5,6-Pentachlorocyclohexanol + Hydrochloric acid (R07669, EC 3.8.1.5). Catalysed by haloalkane dehalogenase: BKK79_05140.
beta-2,3,4,5,6-Pentachlorocyclohexanol <=> beta-2,3,5,6-Tetrachloro-1,4-cyclohexanediol. beta-2,3,4,5,6-Pentachlorocyclohexanol + H2O <=> beta-2,3,5,6-Tetrachloro-1,4-cyclohexanediol + Hydrochloric acid (R07670, EC 3.8.1.5). Catalysed by haloalkane dehalogenase: BKK79_05140.
Anthracene <=> Anthracene-cis-1,2-dihydrodiol. Anthracene + Oxygen + NADH + H+ <=> Anthracene-cis-1,2-dihydrodiol + NAD+ (R07704, EC 1.14.12.12). Catalysed by naphthalene 1,2-dioxygenase ferredoxin component: BKK79_30855; naphthalene 1,2-dioxygenase ferredoxin reductase component: BKK79_30870.
Nitrobenzene <=> Catechol. Nitrobenzene + Oxygen + NADH + H+ <=> Catechol + Nitrite + NAD+ (R07706, EC 1.14.12.23). Catalysed by naphthalene 1,2-dioxygenase ferredoxin component: BKK79_30855; naphthalene 1,2-dioxygenase ferredoxin reductase component: BKK79_30870.
Bromoxynil <=> 3,5-Dibromo-4-hydroxybenzamide. Bromoxynil + H2O <=> 3,5-Dibromo-4-hydroxybenzamide (R07780, EC 4.2.1.84). Catalysed by nitrile hydratase subunit alpha: BKK79_28280; nitrile hydratase subunit beta: BKK79_28275.
Thiobenzamide <=> Thiobenzamide S-oxide. Thiobenzamide + Oxygen + NADPH + H+ <=> Thiobenzamide S-oxide + NADP+ + H2O (R07836, EC 1.14.13.-). Catalysed by monooxygenase: BKK79_31155.
Thiobenzamide S-oxide <=> Thiobenzamide S,S-dioxide. Thiobenzamide S-oxide + NADPH + H+ + Oxygen <=> Thiobenzamide S,S-dioxide + NADP+ + H2O (R07837, EC 1.14.13.-). Catalysed by monooxygenase: BKK79_31155.
Benzonitrile <=> Benzoate. Benzonitrile + 2 H2O <=> Benzoate + Ammonia (R05591, EC 3.5.5.1). Catalysed by nitrilase: BKK79_21460.
Benzonitrile <=> Benzamide. Benzonitrile + H2O <=> Benzamide (R05596, EC 4.2.1.84). Catalysed by nitrile hydratase subunit alpha: BKK79_28280; nitrile hydratase subunit beta: BKK79_28275.
Benzamide <=> Benzoate. Benzamide + H2O <=> Benzoate + Ammonia (R05590, EC 3.5.1.4). Catalysed by amidase: BKK79_00675, BKK79_02590, BKK79_08420, BKK79_12820, BKK79_24195, BKK79_24380, BKK79_28165, amiE, BKK79_28855, BKK79_30415, BKK79_32775, BKK79_34125.
Trinitrotoluene <=> 4-Hydroxylamino-2,6-dinitrotoluene. Trinitrotoluene + 2 NADPH + 2 H+ <=> 4-Hydroxylamino-2,6-dinitrotoluene + 2 NADP+ + H2O (R08014, EC 1.-.-.-). Catalysed by N-ethylmaleimide reductase: BKK79_02315, BKK79_02330, BKK79_22465.
Trinitrotoluene <=> 4-Hydroxylamino-2,6-dinitrotoluene. Trinitrotoluene + 2 NADH + 2 H+ <=> 4-Hydroxylamino-2,6-dinitrotoluene + 2 NAD+ + H2O (R08017, EC 1.-.-.-). Catalysed by N-ethylmaleimide reductase: BKK79_02315, BKK79_02330, BKK79_22465.
Trinitrotoluene <=> 2-Hydroxylamino-4,6-dinitrotoluene. Trinitrotoluene + 2 NADH + 2 H+ <=> 2-Hydroxylamino-4,6-dinitrotoluene + 2 NAD+ + H2O (R08042, EC 1.-.-.-). Catalysed by N-ethylmaleimide reductase: BKK79_02315, BKK79_02330, BKK79_22465.
Citronellyl-CoA <=> Geranoyl-CoA. Citronellyl-CoA + Acceptor <=> Geranoyl-CoA + Reduced acceptor (R08089, EC 1.3.99.-). Catalysed by citronellyl-CoA dehydrogenase: BKK79_04525, BKK79_35270.
2-Fluorobenzoate <=> 2-Fluorocyclohexadiene-cis,cis-1,2-diol-1-carboxylate. 2-Fluorobenzoate + NADH + H+ + Oxygen <=> 2-Fluorocyclohexadiene-cis,cis-1,2-diol-1-carboxylate + NAD+ (R08100, EC 1.14.12.10). Catalysed by benzoate/toluate 1,2-dioxygenase subunit alpha: BKK79_23970; benzoate/toluate 1,2-dioxygenase subunit beta: BKK79_23965; benzoate/toluate 1,2-dioxygenase reductase component: BKK79_23960.
2-Fluorobenzoate <=> 6-Fluorocyclohexadiene-cis,cis-1,2-diol-1-carboxylate. 2-Fluorobenzoate + NADH + H+ + Oxygen <=> 6-Fluorocyclohexadiene-cis,cis-1,2-diol-1-carboxylate + NAD+ (R08101, EC 1.14.12.10). Catalysed by benzoate/toluate 1,2-dioxygenase subunit alpha: BKK79_23970; benzoate/toluate 1,2-dioxygenase subunit beta: BKK79_23965; benzoate/toluate 1,2-dioxygenase reductase component: BKK79_23960.
3-Fluorocatechol <=> 2-Fluoro-cis,cis-muconate. 3-Fluorocatechol + Oxygen <=> 2-Fluoro-cis,cis-muconate (R08114, EC 1.13.11.1). Catalysed by catechol 1,2-dioxygenase: BKK79_10760, BKK79_23975.
5-Fluoromuconolactone <=> 2-Maleylacetate. 5-Fluoromuconolactone + H2O <=> 2-Maleylacetate + Hydrofluoric acid (R08120, EC 3.1.1.45). Catalysed by carboxymethylenebutenolidase: BKK79_16625.
4-Fluorocatechol <=> 3-Fluoro-cis,cis-muconate. 4-Fluorocatechol + Oxygen <=> 3-Fluoro-cis,cis-muconate (R08115, EC 1.13.11.1). Catalysed by catechol 1,2-dioxygenase: BKK79_10760, BKK79_23975.
3-Fluoro-cis,cis-muconate <=> 4-Fluoromuconolactone (R08116, EC 5.5.1.1). Catalysed by muconate cycloisomerase: BKK79_23980, BKK79_33325.
4-Fluoromuconolactone <=> 2-Maleylacetate. 4-Fluoromuconolactone + H2O <=> 2-Maleylacetate + Hydrofluoric acid (R08121, EC 3.1.1.45). Catalysed by carboxymethylenebutenolidase: BKK79_16625.
3-Fluorobenzoate <=> 3-Fluorocyclohexadiene-cis,cis-1,2-diol-1-carboxylate. 3-Fluorobenzoate + NADH + Oxygen + H+ <=> 3-Fluorocyclohexadiene-cis,cis-1,2-diol-1-carboxylate + NAD+ (R08108, EC 1.14.12.10). Catalysed by benzoate/toluate 1,2-dioxygenase subunit alpha: BKK79_23970; benzoate/toluate 1,2-dioxygenase subunit beta: BKK79_23965; benzoate/toluate 1,2-dioxygenase reductase component: BKK79_23960.
3-Fluorocyclohexadiene-cis,cis-1,2-diol-1-carboxylate <=> 3-Fluorocatechol. 3-Fluorocyclohexadiene-cis,cis-1,2-diol-1-carboxylate + NAD+ <=> 3-Fluorocatechol + NADH + CO2 + H+ (R08111, EC 1.3.1.25). Catalysed by dihydroxycyclohexadiene carboxylate dehydrogenase: benD.
3-Fluorobenzoate <=> 5-Fluorocyclohexadiene-cis,cis-1,2-diol-1-carboxylate. 3-Fluorobenzoate + NADH + H+ + Oxygen <=> 5-Fluorocyclohexadiene-cis,cis-1,2-diol-1-carboxylate + NAD+ (R08109, EC 1.14.12.10). Catalysed by benzoate/toluate 1,2-dioxygenase subunit alpha: BKK79_23970; benzoate/toluate 1,2-dioxygenase subunit beta: BKK79_23965; benzoate/toluate 1,2-dioxygenase reductase component: BKK79_23960.
5-Fluorocyclohexadiene-cis,cis-1,2-diol-1-carboxylate <=> 4-Fluorocatechol. 5-Fluorocyclohexadiene-cis,cis-1,2-diol-1-carboxylate + NAD+ <=> 4-Fluorocatechol + NADH + CO2 + H+ (R08112, EC 1.3.1.25). Catalysed by dihydroxycyclohexadiene carboxylate dehydrogenase: benD.
4-Fluorobenzoate <=> 4-Fluorocyclohexadiene-cis,cis-1,2-diol-1-carboxylate. 4-Fluorobenzoate + NADH + H+ + Oxygen <=> 4-Fluorocyclohexadiene-cis,cis-1,2-diol-1-carboxylate + NAD+ (R08110, EC 1.14.12.10). Catalysed by benzoate/toluate 1,2-dioxygenase subunit alpha: BKK79_23970; benzoate/toluate 1,2-dioxygenase subunit beta: BKK79_23965; benzoate/toluate 1,2-dioxygenase reductase component: BKK79_23960.
4-Fluorocyclohexadiene-cis,cis-1,2-diol-1-carboxylate <=> 4-Fluorocatechol. 4-Fluorocyclohexadiene-cis,cis-1,2-diol-1-carboxylate + NAD+ <=> 4-Fluorocatechol + NADH + CO2 + H+ (R08113, EC 1.3.1.25). Catalysed by dihydroxycyclohexadiene carboxylate dehydrogenase: benD.
L-Fucose <=> L-Fucono-1,5-lactone. L-Fucose + NAD+ <=> L-Fucono-1,5-lactone + NADH + H+ (R08926, EC 1.1.1.122). Catalysed by D-threo-aldose 1-dehydrogenase: BKK79_02325.
Tetrachlorocatechol <=> Tetrachloro-cis,cis-muconate. Tetrachlorocatechol + Oxygen <=> Tetrachloro-cis,cis-muconate (R09134, EC 1.13.11.1). Catalysed by catechol 1,2-dioxygenase: BKK79_10760, BKK79_23975.
2,3,5-Trichlorodienelactone <=> 2,3,5-Trichloromaleylacetate. 2,3,5-Trichlorodienelactone + H2O <=> 2,3,5-Trichloromaleylacetate (R09136, EC 3.1.1.45). Catalysed by carboxymethylenebutenolidase: BKK79_16625.
2,3,5-Trichloromaleylacetate <=> 2,4-Dichloro-3-oxoadipate. 2,3,5-Trichloromaleylacetate + 2 NADH + 2 H+ <=> 2,4-Dichloro-3-oxoadipate + 2 NAD+ + Hydrochloric acid (R09137, EC 1.3.1.32). Catalysed by maleylacetate reductase: BKK79_34745.
2,3,5-Trichloromaleylacetate <=> 2,4-Dichloro-3-oxoadipate. 2,3,5-Trichloromaleylacetate + 2 NADPH + 2 H+ <=> 2,4-Dichloro-3-oxoadipate + 2 NADP+ + Hydrochloric acid (R09138, EC 1.3.1.32). Catalysed by maleylacetate reductase: BKK79_34745.
Benzo[a]pyrene <=> Benzo[a]pyrene-cis-9,10-dihydrodiol. Benzo[a]pyrene + Oxygen + NADH + H+ <=> Benzo[a]pyrene-cis-9,10-dihydrodiol + NAD+ (R09159, EC 1.14.12.12). Catalysed by naphthalene 1,2-dioxygenase ferredoxin component: BKK79_30855; naphthalene 1,2-dioxygenase ferredoxin reductase component: BKK79_30870.
3-Chloro-2-methyldienelactone <=> 3-Chloro-2-methylmaleylacetate. 3-Chloro-2-methyldienelactone + H2O <=> 3-Chloro-2-methylmaleylacetate (R09220, EC 3.1.1.45). Catalysed by carboxymethylenebutenolidase: BKK79_16625.
2-Chloro-5-methyl-cis-dienelactone <=> 2-Chloro-5-methylmaleylacetate. 2-Chloro-5-methyl-cis-dienelactone + H2O <=> 2-Chloro-5-methylmaleylacetate (R09222, EC 3.1.1.45). Catalysed by carboxymethylenebutenolidase: BKK79_16625.
2-Chloro-5-methylmaleylacetate <=> 5-Methylmaleylacetate. 2-Chloro-5-methylmaleylacetate + NADH + H+ <=> 5-Methylmaleylacetate + NAD+ + Hydrochloric acid (R09223, EC 1.3.1.32). Catalysed by maleylacetate reductase: BKK79_34745.
5-Methylmaleylacetate <=> 2-Methyl-3-oxoadipate. 5-Methylmaleylacetate + NADH + H+ <=> 2-Methyl-3-oxoadipate + NAD+ (R09224, EC 1.3.1.32). Catalysed by maleylacetate reductase: BKK79_34745.
2,4-Dinitrotoluene <=> 4-Methyl-5-nitrocatechol. 2,4-Dinitrotoluene + NADH + Oxygen + H+ <=> 4-Methyl-5-nitrocatechol + NAD+ + Nitrite (R09233, EC 1.14.12.24). Catalysed by naphthalene 1,2-dioxygenase ferredoxin component: BKK79_30855; naphthalene 1,2-dioxygenase ferredoxin reductase component: BKK79_30870.
3-O-Methylgallate <=> 2-Pyrone-4,6-dicarboxylate. 3-O-Methylgallate + Oxygen <=> 2-Pyrone-4,6-dicarboxylate + Methanol (R04280, EC 1.13.11.8). Catalysed by protocatechuate 4,5-dioxygenase, beta chain: BKK79_23540.
Gallate <=> (1E)-4-Oxobut-1-ene-1,2,4-tricarboxylate. Gallate + Oxygen <=> (1E)-4-Oxobut-1-ene-1,2,4-tricarboxylate (R09565, EC 1.13.11.8). Catalysed by protocatechuate 4,5-dioxygenase, beta chain: BKK79_23540.
3-O-Methylgallate <=> 4-Carboxy-2-hydroxy-6-methoxy-6-oxohexa-2,4-dienoate. 3-O-Methylgallate + Oxygen <=> 4-Carboxy-2-hydroxy-6-methoxy-6-oxohexa-2,4-dienoate (R09272, EC 1.13.11.8). Catalysed by protocatechuate 4,5-dioxygenase, beta chain: BKK79_23540.
5,5'-Dehydrodivanillate <=> 2,2',3-Trihydroxy-3'-methoxy-5,5'-dicarboxybiphenyl. 5,5'-Dehydrodivanillate + Oxygen + NADPH + H+ <=> 2,2',3-Trihydroxy-3'-methoxy-5,5'-dicarboxybiphenyl + NADP+ + H2O + Formaldehyde (R09275). Catalysed by 5,5'-dehydrodivanillate O-demethylase oxygenase subunit: BKK79_32415.
3-Hydroxyaminophenol <=> Aminohydroquinone (R06988, EC 5.4.4.3). Catalysed by 3-(hydroxyamino)phenol mutase: BKK79_18390.
3-Hydroxyaminophenol <=> 4-Aminocatechol (R09284, EC 5.4.4.3). Catalysed by 3-(hydroxyamino)phenol mutase: BKK79_18390.
Methanesulfonic acid <=> Sulfite. Methanesulfonic acid + NADH + H+ + Oxygen <=> Formaldehyde + NAD+ + Sulfite + H2O (R09513, EC 1.14.13.111). Catalysed by toluene monooxygenase electron transfer component: BKK79_10805.
3,4-Didehydroadipyl-CoA semialdehyde <=> 3,4-Didehydroadipyl-CoA. 3,4-Didehydroadipyl-CoA semialdehyde + NADP+ + H2O <=> 3,4-Didehydroadipyl-CoA + NADPH + H+ (R09554, EC 1.2.1.77). Catalysed by 3,4-dehydroadipyl-CoA semialdehyde dehydrogenase: BKK79_35505.
Methanesulfonic acid <=> Sulfite. Methanesulfonic acid + Reduced FMN + Oxygen <=> FMN + Sulfite + H2O + Formaldehyde (R10206, EC 1.14.14.34, 1.14.14.5). Catalysed by FMN reductase: BKK79_00420, BKK79_02010, BKK79_33145; alkanesulfonate monooxygenase: BKK79_01960, BKK79_02380, BKK79_18800.
Oxamate <=> Ammonia + Oxalate. Oxamate + H2O <=> Oxalate + Ammonia (R11617, EC 3.5.1.126). Catalysed by oxamate amidohydrolase: BKK79_29385.
2-Aminoethylphosphonate <=> Phosphonoacetaldehyde. 2-Aminoethylphosphonate + Oxygen + H2O <=> Phosphonoacetaldehyde + Ammonia + Hydrogen peroxide (R13389, EC 1.5.3.27). Catalysed by 2-(methylaminoethyl)phosphonate oxidase: BKK79_03555.
3,24-Dioxocholest-4-en-26-oyl-CoA <=> 3-Oxochol-4-en-24-oyl-CoA. 3,24-Dioxocholest-4-en-26-oyl-CoA + CoA <=> 3-Oxochol-4-en-24-oyl-CoA + Propanoyl-CoA (R13467, EC 2.3.1.16). Catalysed by acetyl-CoA acyltransferase: BKK79_01360, BKK79_20850, BKK79_28715, BKK79_31400, BKK79_04815, BKK79_06265, BKK79_08245, BKK79_14490.
3,22-Dioxochol-4-en-24-oyl-CoA <=> 3-Oxopregnene-20-carboxyl-CoA. 3,22-Dioxochol-4-en-24-oyl-CoA + CoA <=> 3-Oxopregnene-20-carboxyl-CoA + Acetyl-CoA (R13471, EC 2.3.1.16). Catalysed by acetyl-CoA acyltransferase: BKK79_01360, BKK79_20850, BKK79_28715, BKK79_31400, BKK79_04815, BKK79_06265, BKK79_08245, BKK79_14490.
(2E)-3-[(3aS,4S,5R,7aS)-5-Hydroxy-7a-methyl-1-oxooctahydro-1H-inden-4-yl]prop-2-enoyl-CoA <=> 3-[(3aS,4S,5R,7aS)-5-Hydroxy-7a-methyl-1-oxooctahydro-1H-inden-4-yl]-3-hydroxypropanoyl-CoA. (2E)-3-[(3aS,4S,5R,7aS)-5-Hydroxy-7a-methyl-1-oxooctahydro-1H-inden-4-yl]prop-2-enoyl-CoA + H2O <=> 3-[(3aS,4S,5R,7aS)-5-Hydroxy-7a-methyl-1-oxooctahydro-1H-inden-4-yl]-3-hydroxypropanoyl-CoA (R13477, EC 4.2.1.-). Catalysed by enoyl-CoA hydratase: BKK79_04750.
3-[(3aS,4S,5R,7aS)-5-Hydroxy-7a-methyl-1-oxooctahydro-1H-inden-4-yl]-3-oxopropanoyl-CoA <=> (3aS,4S,5R,7aS)-5-Hydroxy-7a-methyl-1-oxooctahydro-1H-indene-4-carboxyl-CoA + Acetyl-CoA. 3-[(3aS,4S,5R,7aS)-5-Hydroxy-7a-methyl-1-oxooctahydro-1H-inden-4-yl]-3-oxopropanoyl-CoA + CoA <=> (3aS,4S,5R,7aS)-5-Hydroxy-7a-methyl-1-oxooctahydro-1H-indene-4-carboxyl-CoA + Acetyl-CoA (R13479, EC 2.3.1.16). Catalysed by acetyl-CoA acyltransferase: BKK79_01360, BKK79_20850, BKK79_28715, BKK79_31400, BKK79_04815, BKK79_06265, BKK79_08245, BKK79_14490.
9-Carboxy-6-methyl-3,7-dioxononanoyl-CoA <=> 7-Carboxy-4-methyl-5-oxoheptanoyl-CoA. 9-Carboxy-6-methyl-3,7-dioxononanoyl-CoA + CoA <=> 7-Carboxy-4-methyl-5-oxoheptanoyl-CoA + Acetyl-CoA (R13483, EC 2.3.1.16). Catalysed by acetyl-CoA acyltransferase: BKK79_01360, BKK79_20850, BKK79_28715, BKK79_31400, BKK79_04815, BKK79_06265, BKK79_08245, BKK79_14490.
4-Nitrobenzoate <=> 4-Hydroxylaminobenzoate. 4-Nitrobenzoate + 2 NADPH + 2 H+ <=> 4-Hydroxylaminobenzoate + 2 NADP+ + H2O (R13557, EC 1.7.1.-). Catalysed by 4-nitrobenzoate reductase: BKK79_19245, BKK79_21135.

## Other genes on the map
BKK79_07885: CoA transferase [K01796; EC 5.1.99.4]
BKK79_14480: CoA transferase [K01796; EC 5.1.99.4]
BKK79_21130: CoA transferase [K01796; EC 5.1.99.4]
BKK79_32600: carnitine dehydratase [K01796; EC 5.1.99.4]
BKK79_04185: ferredoxin, 2Fe-2S type, ISC system [K04755]
BKK79_02005: dimethyl sulfone monooxygenase SfnG [K17228; EC 1.14.14.35]

The pathway described above: Microbial metabolism in diverse environments - Cupriavidus sp. USMAA2-4
KEGG pathway cuu01120

## Modules complete in this genome
Pentose phosphate pathway, non-oxidative phase, fructose-6P => ribose-5P (M00007)
Entner-Doudoroff pathway, glucose-6P => glyceraldehyde-3P + pyruvate (M00008)
Assimilatory sulfate reduction, sulfate => H2S (M00176)
Homoprotocatechuate degradation, homoprotocatechuate => 2-oxohept-3-enedioate (M00533)
Trans-cinnamate degradation, trans-cinnamate => acetyl-CoA (M00545)
Benzene degradation, benzene => catechol (M00548)
Benzoate degradation, benzoate => catechol / methylbenzoate => methylcatechol (M00551)
Sulfur oxidation, SOX system, thiosulfate => sulfate (M00595)
Nicotinate degradation, nicotinate => fumarate (M00622)
Catechol ortho-cleavage, catechol => 3-oxoadipate (M00568)
Catechol meta-cleavage, catechol => acetyl-CoA / 4-methylcatechol => propanoyl-CoA (M00569)
Phosphate acetyltransferase-acetate kinase pathway, acetyl-CoA => acetate (M00579)
CAM (Crassulacean acid metabolism), dark (M00168)
Salicylate degradation, salicylate => gentisate (M00638)
Sulfide oxidation, sulfide => sulfur (M00985)
Methylcitrate cycle (M00982)
